One subsystem of Path2Models BMID000000140233, a genome-scale metabolic model of Thauera sp. (strain MZ1T): 16 reactions and 27 genes.
The model assigns no subsystems; reactions are grouped by the KEGG pathway of their KEGG reaction, so a group may be only a fragment of its pathway. Arrows are two-way because the pipeline did not curate directions.

reaction | equation | compartment | EC | gene rule | PMID
D-fructose-1,6-bisphosphate D-glyceraldehyde-3-phosphate-lyase (glycerone-phosphate-forming) | D-fructofuranose 1,6-bisphosphate(4-) <=> D-glyceraldehyde 3-phosphate + glycerone phosphate | intracellular | 4.1.2.13 | Tmz1t_1489 or MetaCyc_GHEJ_1500_MONOMER | -
Sedoheptulose-7-phosphate:D-glyceraldehyde-3-phosphate glycolaldehyde transferase | sedoheptulose 7-phosphate(2-) + D-glyceraldehyde 3-phosphate <=> D-xylulose 5-phosphate(2-) + D-ribose 5-phosphate | intracellular | 2.2.1.1 | Tmz1t_1497 or MetaCyc_GHEJ_1424_MONOMER or MetaCyc_GHEJ_1508_MONOMER or MetaCyc_GHEJ_1992_MONOMER | -
ATP:D-ribose-5-phosphate diphosphotransferase | H(+) + AMP + 5-phosphoribosyl diphosphate <=> ATP + D-ribose 5-phosphate | intracellular | 2.7.6.1 | Tmz1t_0614 or Tmz1t_3540 or Tmz1t_3627 or MetaCyc_GHEJ_619_MONOMER or MetaCyc_GHEJ_3503_MONOMER or MetaCyc_GHEJ_3591_MONOMER | -
D-ribose-5-phosphate aldose-ketose-isomerase | D-ribulose 5-phosphate(2-) <=> D-ribose 5-phosphate | intracellular | 5.3.1.20, 5.3.1.6 | Tmz1t_1526 or MetaCyc_GHEJ_1537_MONOMER | -
D-Ribose 1,5-phosphomutase | alpha-D-ribose 1-phosphate(2-) <=> D-ribose 5-phosphate | intracellular | 5.4.2.2, 5.4.2.7 | Tmz1t_1206 or Tmz1t_2749 | -
D-Ribulose-5-phosphate 3-epimerase | D-xylulose 5-phosphate(2-) <=> D-ribulose 5-phosphate(2-) | intracellular | 5.1.3.1 | Tmz1t_0924 or MetaCyc_GHEJ_931_MONOMER | -
D-Fructose 6-phosphate:D-glyceraldehyde-3-phosphate glycolaldehyde transferase | D-xylulose 5-phosphate(2-) + D-erythrose 4-phosphate(2-) <=> D-glyceraldehyde 3-phosphate + beta-D-fructofuranose 6-phosphate(2-) | intracellular | 2.2.1.1 | Tmz1t_1497 or MetaCyc_GHEJ_1424_MONOMER or MetaCyc_GHEJ_1508_MONOMER or MetaCyc_GHEJ_1992_MONOMER | -
D-glyceraldehyde 3-phosphate:NADP+ oxidoreductase | H2O + NADP(+) + D-glyceraldehyde 3-phosphate <=> 2 H(+) + 3-phospho-D-glycerate + NADPH | intracellular | 1.2.1.9 | Tmz1t_2811 | -
sedoheptulose-7-phosphate:D-glyceraldehyde-3-phosphate glyceronetransferase | D-erythrose 4-phosphate(2-) + beta-D-fructofuranose 6-phosphate(2-) <=> sedoheptulose 7-phosphate(2-) + D-glyceraldehyde 3-phosphate | intracellular | 2.2.1.2 | MetaCyc_GHEJ_3174_MONOMER | -
ATP:D-fructose-6-phosphate 1-phosphotransferase | H(+) + D-fructofuranose 1,6-bisphosphate(4-) + ADP <=> ATP + beta-D-fructofuranose 6-phosphate(2-) | intracellular | 2.7.1.11 | Tmz1t_3211 or Tmz1t_1409 or MetaCyc_GHEJ_3165_MONOMER | -
D-Fructose-1,6-bisphosphate 1-phosphohydrolase | H2O + D-fructofuranose 1,6-bisphosphate(4-) <=> beta-D-fructofuranose 6-phosphate(2-) + phosphate | intracellular | 3.1.3.11 | Tmz1t_1409 or Tmz1t_3211 or MetaCyc_GHEJ_1419_MONOMER | -
alpha-D-Glucose 6-phosphate ketol-isomerase | beta-D-fructofuranose 6-phosphate(2-) <=> alpha-D-glucose 6-phosphate(2-) | intracellular | 5.3.1.9 | Tmz1t_2030 or MetaCyc_GHEJ_2057_MONOMER | -
alpha-D-Glucose 6-phosphate ketol-isomerase | alpha-D-glucose 6-phosphate(2-) <=> beta-D-glucose 6-phosphate(2-) | intracellular | 5.1.3.15, 5.3.1.9 | Tmz1t_2030 or Tmz1t_2040 | -
ADP:D-fructose-6-phosphate 1-phosphotransferase | H(+) + AMP + D-fructofuranose 1,6-bisphosphate(4-) <=> ADP + beta-D-fructofuranose 6-phosphate(2-) | intracellular | 2.7.1.146 | Tmz1t_1409 or Tmz1t_3211 | -
glyceraldehyde ferredoxin oxidoreductase | H(+) + reduced ferredoxin + D-glycerate <=> oxidized ferredoxin + H2O + D-glyceraldehyde | intracellular | 1.2.7.5 | Tmz1t_2811 | -
D-Glucono-1,5-lactone lactonohydrolase | H2O + D-glucono-1,5-lactone <=> H(+) + D-gluconate | intracellular | 3.1.1.17 | - | -

Subsystem: Pentose phosphate pathway